Pathway: Citrate cycle (TCA cycle) - Mannheimia haemolytica USMARC_2286
KEGG pathway mhal00020
Organism: Mannheimia haemolytica USMARC_2286 (Prokaryotes > Bacteria > other Gammaproteobacteria > Mannheimia)
Genes are placed on KEGG's reference pathway by orthology. The organism may not use every step.
Class: Metabolism > Carbohydrate metabolism

Citrate cycle (TCA cycle, Krebs cycle) (module M00009, complete in this genome)
(1) Acetyl-CoA + Oxaloacetate <=> Citrate. Citrate + CoA <=> Acetyl-CoA + H2O + Oxaloacetate (R00351, EC 2.3.3.1). Catalysed by citrate synthase: gltA (N220_06735).
(2) Citrate <=> Isocitrate. Citrate <=> cis-Aconitate + H2O (R01325, EC 4.2.1.3). Catalysed by aconitate hydratase 2 / 2-methylisocitrate dehydratase: N220_06745. Then: Isocitrate <=> cis-Aconitate + H2O (R01900, EC 4.2.1.3). Catalysed by aconitate hydratase 2 / 2-methylisocitrate dehydratase: N220_06745. Alternatively: Citrate <=> Isocitrate (R01324, EC 4.2.1.3). Catalysed by aconitate hydratase 2 / 2-methylisocitrate dehydratase: N220_06745.
(3) Isocitrate => 2-Oxoglutarate. Isocitrate + NADP+ <=> Oxalosuccinate + NADPH + H+ (R01899, EC 1.1.1.42). Catalysed by isocitrate dehydrogenase: N220_06740. Then: Oxalosuccinate <=> 2-Oxoglutarate + CO2 (R00268, EC 1.1.1.42). Catalysed by isocitrate dehydrogenase: N220_06740. Alternatively: Isocitrate + NADP+ <=> 2-Oxoglutarate + CO2 + NADPH + H+ (R00267, EC 1.1.1.42). Catalysed by isocitrate dehydrogenase: N220_06740.
(4) 2-Oxoglutarate + Enzyme N6-(lipoyl)lysine => [Dihydrolipoyllysine-residue succinyltransferase] S-succinyldihydrolipoyllysine. 2-Oxoglutarate + Thiamin diphosphate <=> 3-Carboxy-1-hydroxypropyl-ThPP + CO2 (R00621, EC 1.2.4.2). Catalysed by 2-oxoglutarate dehydrogenase E1 component: N220_05755. Then: 3-Carboxy-1-hydroxypropyl-ThPP + Enzyme N6-(lipoyl)lysine <=> [Dihydrolipoyllysine-residue succinyltransferase] S-succinyldihydrolipoyllysine + Thiamin diphosphate (R03316, EC 1.2.4.2). Catalysed by 2-oxoglutarate dehydrogenase E1 component: N220_05755. Alternatively: 2-Oxoglutarate + Enzyme N6-(lipoyl)lysine <=> [Dihydrolipoyllysine-residue succinyltransferase] S-succinyldihydrolipoyllysine + CO2 (R01700, EC 1.2.4.2). Catalysed by 2-oxoglutarate dehydrogenase E1 component: N220_05755.
(5) [Dihydrolipoyllysine-residue succinyltransferase] S-succinyldihydrolipoyllysine <=> Succinyl-CoA + Enzyme N6-(dihydrolipoyl)lysine. Succinyl-CoA + Enzyme N6-(dihydrolipoyl)lysine <=> CoA + [Dihydrolipoyllysine-residue succinyltransferase] S-succinyldihydrolipoyllysine (R02570, EC 2.3.1.61). Catalysed by 2-oxoglutarate dehydrogenase E2 component (dihydrolipoamide succinyltransferase): N220_05750.
(6) Enzyme N6-(dihydrolipoyl)lysine <=> Enzyme N6-(lipoyl)lysine. Enzyme N6-(dihydrolipoyl)lysine + NAD+ <=> Enzyme N6-(lipoyl)lysine + NADH + H+ (R07618, EC 1.8.1.4). Catalysed by dihydrolipoyl dehydrogenase: N220_08040.
(7) Succinyl-CoA <=> Succinate. ATP + Succinate + CoA <=> ADP + Orthophosphate + Succinyl-CoA (R00405, EC 6.2.1.5). Catalysed by succinyl-CoA synthetase alpha subunit: N220_05740; succinyl-CoA synthetase beta subunit: sucC (N220_05745).
(8) Succinate <=> Fumarate. Quinone + Succinate <=> Hydroquinone + Fumarate (R02164, EC 1.3.5.1). Catalysed by succinate dehydrogenase flavoprotein subunit: N220_13540; succinate dehydrogenase iron-sulfur subunit: N220_13535; succinate dehydrogenase subunit C: N220_13530; succinate dehydrogenase subunit D: N220_13525.
(9) Fumarate <=> (S)-Malate. (S)-Malate <=> Fumarate + H2O (R01082, EC 4.2.1.2). Catalysed by fumarate hydratase, class II: N220_13465.
(10) (S)-Malate <=> Oxaloacetate. (S)-Malate + NAD+ <=> Oxaloacetate + NADH + H+ (R00342, EC 1.1.1.37). Catalysed by malate dehydrogenase: N220_11205.

Pyruvate oxidation, pyruvate => acetyl-CoA (module M00307, complete in this genome)
(1) Pyruvate + Thiamin diphosphate => 2-(alpha-Hydroxyethyl)thiamine diphosphate. Pyruvate + Thiamin diphosphate <=> 2-(alpha-Hydroxyethyl)thiamine diphosphate + CO2 (R00014, EC 1.2.4.1). Catalysed by pyruvate dehydrogenase E1 component: aceE (N220_08050).
(2) 2-(alpha-Hydroxyethyl)thiamine diphosphate + Enzyme N6-(lipoyl)lysine <=> [Dihydrolipoyllysine-residue acetyltransferase] S-acetyldihydrolipoyllysine + Thiamin diphosphate (R03270, EC 1.2.4.1). Catalysed by pyruvate dehydrogenase E1 component: aceE.
(3) [Dihydrolipoyllysine-residue acetyltransferase] S-acetyldihydrolipoyllysine <=> Acetyl-CoA + Enzyme N6-(dihydrolipoyl)lysine. Acetyl-CoA + Enzyme N6-(dihydrolipoyl)lysine <=> CoA + [Dihydrolipoyllysine-residue acetyltransferase] S-acetyldihydrolipoyllysine (R02569, EC 2.3.1.12). Catalysed by pyruvate dehydrogenase E2 component (dihydrolipoyllysine-residue acetyltransferase): aceF (N220_08045).
  Alternative to steps 1-3: Pyruvate => Acetyl-CoA. Pyruvate + CoA + NAD+ <=> Acetyl-CoA + CO2 + NADH + H+ (R00209, EC 1.2.1.104). Catalysed by pyruvate dehydrogenase E1 component: aceE; dihydrolipoyl dehydrogenase: N220_08040; pyruvate dehydrogenase E2 component (dihydrolipoyllysine-residue acetyltransferase): aceF.
(4) Enzyme N6-(dihydrolipoyl)lysine <=> Enzyme N6-(lipoyl)lysine. Reaction R07618 (N220_08040), as in step 6 of module M00009.

Further reactions
  Oxaloacetate => Phosphoenolpyruvate. ATP + Oxaloacetate <=> ADP + Phosphoenolpyruvate + CO2 (R00341, EC 4.1.1.49). Catalysed by phosphoenolpyruvate carboxykinase (ATP): N220_05285.

Modules complete in this genome
  Citrate cycle, first carbon oxidation, oxaloacetate => 2-oxoglutarate (M00010)
  Citrate cycle, second carbon oxidation, 2-oxoglutarate => oxaloacetate (M00011)
  Gluconeogenesis, oxaloacetate => fructose-6P (M00003)
  Citrate cycle (TCA cycle, Krebs cycle) (M00009)
  Pyruvate oxidation, pyruvate => acetyl-CoA (M00307)
